Lactobacillus crispatus EM-LC1 (Tjmoutinho/Lactobacillus): One carbon pool by folate
Organism: Lactobacillus crispatus
6 reactions and 3 genes.
The model file names no subsystems; reactions are grouped by the subsystem or pathway that their identifiers have in BiGG, VMH, KEGG or MetaCyc, so a group may be only a fragment of its pathway.

- NADP + 5-10-Methylenetetrahydrofolate <=> NADPH + 5-10-Methenyltetrahydrofolate in the cytosol. 5,10-methylenetetrahydrofolate:NADP+ oxidoreductase (EC 1.5.1.5), encoded by 1328863_._3_._peg_._1666 and 1328863_._3_._peg_._1666.
- H2O + 5-10-Methenyltetrahydrofolate <=> H+ + 10-Formyltetrahydrofolate in the cytosol. 5,10-Methenyltetrahydrofolate 5-hydrolase(decyclizing) (EC 3.5.4.9), encoded by 1328863_._3_._peg_._1666 and 1328863_._3_._peg_._1666.
- ATP + 5-Formyltetrahydrofolate => ADP + Phosphate + 5-10-Methenyltetrahydrofolate in the cytosol. 5-Formyltetrahydrofolate cyclo-ligase (ADP-forming) (EC 6.3.3.2), encoded by 1328863_._3_._peg_._828.
- NADP + Tetrahydrofolate <=> NADPH + H+ + Dihydrofolate in the cytosol. 5,6,7,8-Tetrahydrofolate:NADP+ oxidoreductase (EC 1.5.1.3), encoded by 1328863_._3_._peg_._1298.
- NADP + Dihydrofolate <=> NADPH + H+ + Folate in the cytosol. Dihydrofolate:NADP+ oxidoreductase (EC 1.5.1.3), encoded by 1328863_._3_._peg_._1298.
- NADH + H+ + 5-10-Methylenetetrahydrofolate => NAD + 5-Methyltetrahydrofolate in the cytosol. 5-methyltetrahydrofolate:NAD+ oxidoreductase (EC 1.5.1.20), no gene assigned.

Genes: 1328863_._3_._peg_._1666, 1328863_._3_._peg_._828, 1328863_._3_._peg_._1298